Path2Models BMID000000140996: alpha-Linolenic acid metabolism
Organism: Yarrowia lipolytica (strain CLIB 122 / E 150)
8 reactions and 5 genes.
The model assigns no subsystems; reactions are grouped by the KEGG pathway of their KEGG reaction, so a group may be only a fragment of its pathway. Arrows are two-way because the pipeline did not curate directions.

1. R07896, EC 1.3.3.6
   FADH2 + OPC4-trans-2-enoyl-CoA <=> OPC4-CoA + FAD  (intracellular)
   Genes: YALI0C23859g or YALI0D24750g or YALI0F10857g
   KEGG R07896

2. R07895, EC 2.3.1.16
   CoA + OPC6-3-ketoacyl-CoA <=> acetyl-CoA(4-) + OPC4-CoA  (intracellular)
   Genes: YALI0E18568g
   KEGG R07895

3. R07899, EC 2.3.1.16
   CoA + OPC4-3-ketoacyl-CoA <=> acetyl-CoA(4-) + jasmonoyl-CoA  (intracellular)
   Genes: YALI0E18568g
   KEGG R07899

4. R07891, EC 2.3.1.16
   CoA + OPC8-3-ketoacyl-CoA <=> acetyl-CoA(4-) + OPC6-CoA  (intracellular)
   Genes: YALI0E18568g
   KEGG R07891

5. R07892, EC 1.3.3.6
   FADH2 + OPC6-trans-2-enoyl-CoA <=> OPC6-CoA + FAD  (intracellular)
   Genes: YALI0C23859g or YALI0D24750g or YALI0F10857g
   KEGG R07892

6. R07888, EC 1.3.3.6
   FADH2 + OPC8-trans-2-enoyl-CoA <=> OPC8-CoA + FAD  (intracellular)
   Genes: YALI0C23859g or YALI0D24750g or YALI0F10857g
   KEGG R07888

7. R07859, EC 3.1.1.4
   alpha-linolenate + 1-acylglycerophosphocholine <=> a 1,2-diacyl-sn-glycero-3-phosphocholine + H2O  (intracellular)
   Genes: YALI0F10010g
   KEGG R07859

8. R07860, EC 3.1.1.32
   2-acylglycerophosphocholine + alpha-linolenate <=> a 1,2-diacyl-sn-glycero-3-phosphocholine + H2O  (intracellular)
   Genes: YALI0F10010g
   KEGG R07860

Genes: YALI0C23859g, YALI0D24750g, YALI0F10857g, YALI0E18568g, YALI0F10010g